Glycosaminoglycan degradation in Aspergillus oryzae (strain ATCC 42149 / RIB 40)
Subsystem of Path2Models BMID000000141108, a genome-scale metabolic model of Aspergillus oryzae (strain ATCC 42149 / RIB 40). It holds 4 reactions and 3 genes.
The model assigns no subsystems; reactions are grouped by the KEGG pathway of their KEGG reaction, so a group may be only a fragment of its pathway. Arrows are two-way because the pipeline did not curate directions.

- H2O + MNXM7904 <=> N-acetyl-D-galactosamine + MNXM9325 in the intracellular. R07810_c (EC 3.2.1.52), encoded by AOR_1_3088174. KEGG R07810.
- H2O + MNXM9280 <=> N-acetyl-D-galactosamine + MNXM9325 in the intracellular. R07809_c (EC 3.2.1.52), encoded by AOR_1_3088174. KEGG R07809.
- H2O + MNXM9324 <=> N-acetyl-D-glucosamine + MNXM9329 in the intracellular. R07816_c (EC 3.2.1.50), encoded by AOR_1_190024. KEGG R07816.
- H2O + MNXM9339 <=> D-glucopyranuronate + MNXM9322 in the intracellular. MNXR17580_i (EC 3.2.1.31), encoded by AOR_1_10074. KEGG R07818.

Genes: AOR_1_3088174, AOR_1_190024, AOR_1_10074